One subsystem of AGORA2 Staphylococcus aureus A9781, a genome-scale metabolic model of Staphylococcus aureus A9781, version 2.01: 17 reactions and 16 genes.

- ATP + 5-Phospho-alpha-D-ribose 1-diphosphate => Diphosphate + 1-(5-Phosphoribosyl)-ATP in the cytosol. ATP phosphoribosyltransferase (EC 2.4.2.17), encoded by 553596.3.360_2.peg.
- H2O + 1-(5-Phosphoribosyl)-ATP => H+ + Diphosphate + 1-(5-Phosphoribosyl)-AMP in the cytosol. phosphoribosyl-ATP pyrophosphatase (EC 3.6.1.31), encoded by 553596.3.352_5_4.peg.
- H2O + 1-(5-Phosphoribosyl)-AMP => 1-(5-Phosphoribosyl)-5-[(5-phosphoribosylamino)methylideneamino]imidazole-4-carboxamide in the cytosol. phosphoribosyl-AMP cyclohydrolase (EC 3.5.4.19), encoded by 553596.3.352_5_4.peg.
- 1-(5-Phosphoribosyl)-5-[(5-phosphoribosylamino)methylideneamino]imidazole-4-carboxamide <=> 5-[(5-phospho-1-deoxyribulos-1-ylamino)methylideneamino]-1-(5-phosphoribosyl)imidazole-4-carboxamide in the cytosol. 1-(5-phosphoribosyl)-5-[(5-phosphoribosylamino)methylideneamino)imidazole-4-carboxamide isomerase (EC 5.3.1.16), encoded by 553596.3.354_6.peg.
- L-glutamine + 5-[(5-phospho-1-deoxyribulos-1-ylamino)methylideneamino]-1-(5-phosphoribosyl)imidazole-4-carboxamide => 5-Amino-1-(5-Phospho-D-ribosyl)imidazole-4-carboxamide + D-erythro-1-(Imidazol-4-yl)glycerol 3-phosphate + L-glutamate + H+ in the cytosol. Imidazole-glycerol-3-phosphate synthase (EC 2.4.2.-), encoded by 553596.3.355_7.peg.
- D-erythro-1-(Imidazol-4-yl)glycerol 3-phosphate => H2O + 3-(Imidazol-4-yl)-2-oxopropyl phosphate in the cytosol. imidazoleglycerol-phosphate dehydratase (EC 4.2.1.19), encoded by 553596.3.356_8.peg.
- 2-Oxoglutarate + L-Histidinol phosphate <=> L-glutamate + 3-(Imidazol-4-yl)-2-oxopropyl phosphate in the cytosol. Histidinol-phosphate aminotransferase (EC 2.6.1.9), encoded by SAOG_RS13590 and SAOG_RS06410.
- H2O + L-Histidinol phosphate => L-Histidinol + phosphate in the cytosol. histidinol-phosphatase (EC 3.1.3.15), no gene assigned.
- H2O + L-Histidinol + 2 NAD+ => 3 H+ + L-histidine + 2 NADH in the cytosol. histidinol dehydrogenase (EC 1.1.1.23), encoded by 553596.3.358_15.peg.
- L-histidine => Ammonium + Urocanate in the cytosol. Histidase (EC 4.3.1.3), encoded by SAOG_RS06625.
- H2O + Urocanate => 4-Imidazolone-5-propanoate in the cytosol. Urocanase (EC 4.2.1.49), encoded by SAOG_RS12195.
- 4-Imidazolone-5-propanoate + H2O => N-Formimidoyl-L-glutamate + H+ in the cytosol. Imidazolonepropionase (EC 3.5.2.7), encoded by SAOG_RS12190.
- N-Formimidoyl-L-glutamate + H2O + H+ => Formamide + L-glutamate in the cytosol. formimidoylglutamase (EC 3.5.3.8), encoded by SAOG_RS12210.
- L-Histidinol + NAD+ <=> H+ + L-Histidinal + NADH in the cytosol. L-histidinol:NAD+ oxidoreductase, encoded by SAOG_RS06415.
- H2O + L-Histidinal + NAD+ => 2 H+ + L-histidine + NADH in the cytosol. L-histidinal:NAD+ oxidoreductase, encoded by SAOG_RS06415.
- H2O + imidazole-4-acetaldehyde + NAD+ => 2 H+ + imidazol-4-ylacetate + NADH in the cytosol. Imidazole Acetaldeyde Dehydrogenase (EC 1.2.1.3), encoded by SAOG_RS08290 or SAOG_RS05435.
- H2O + Indole-3-acetamide => indole-3-acetate + Ammonium in the cytosol. iad[c] amidohydrolase (EC 3.5.1.4), encoded by SAOG_RS05250.

Genes: 553596.3.360_2.peg, SAOG_RS12210, SAOG_RS06625, 553596.3.358_15.peg, SAOG_RS06415, SAOG_RS13590, SAOG_RS06410, 553596.3.355_7.peg, 553596.3.356_8.peg, SAOG_RS08290, SAOG_RS05435, SAOG_RS05250, SAOG_RS12190, 553596.3.352_5_4.peg, 553596.3.354_6.peg, SAOG_RS12195

Subsystem: Histidine metabolism